A KEGG organism pathway
Organism: Corynebacterium diphtheriae HC03 (Prokaryotes > Bacteria > Actinomycetota > Corynebacterium) (part 3 of 5)
Projected from a reference pathway through KEGG orthologs, so not all of it need apply to this organism.

## Reaction sequence 38
1. Carbamoyl phosphate + L-Ornithine <=> L-Citrulline. Carbamoyl phosphate + L-Ornithine <=> Orthophosphate + L-Citrulline (R01398, EC 2.1.3.3). Catalysed by ornithine carbamoyltransferase: argF (CDHC03_1075).
2. L-Citrulline + L-Aspartate <=> N-(L-Arginino)succinate. ATP + L-Citrulline + L-Aspartate <=> AMP + Diphosphate + N-(L-Arginino)succinate (R01954, EC 6.3.4.5). Catalysed by argininosuccinate synthase: argG (CDHC03_1077).
3. N-(L-Arginino)succinate <=> L-Arginine + Fumarate. N-(L-Arginino)succinate <=> Fumarate + L-Arginine (R01086, EC 4.3.2.1). Catalysed by argininosuccinate lyase: argH (CDHC03_1078).

## Reaction sequence 39
1. D-Fructose 6-phosphate <=> D-Mannose 6-phosphate. D-Mannose 6-phosphate <=> D-Fructose 6-phosphate (R00772, EC 5.3.1.8). Catalysed by mannose-6-phosphate isomerase: manA (CDHC03_0614).
2. D-Mannose 6-phosphate <=> D-Mannose 1-phosphate (R01818, EC 5.4.2.8). Catalysed by phosphomannomutase: pmmB (CDHC03_0207), pmmA (CDHC03_0612).
3. D-Mannose 1-phosphate <=> GDP-mannose. GTP + D-Mannose 1-phosphate <=> Diphosphate + GDP-mannose (R00885, EC 2.7.7.13). Catalysed by mannose-1-phosphate guanylyltransferase: CDHC03_0605.

## Reaction sequence 40
1. L-Serine <=> O-Acetyl-L-serine. L-Serine + Acetyl-CoA <=> O-Acetyl-L-serine + CoA (R00586, EC 2.3.1.30). Catalysed by serine O-acetyltransferase: cysE (CDHC03_1773).
2. O-Acetyl-L-serine + Hydrogen sulfide <=> L-Cysteine. O-Acetyl-L-serine + Hydrogen sulfide <=> L-Cysteine + Acetate (R00897, EC 2.5.1.47). Catalysed by cysteine synthase: cysK (CDHC03_1772).

## Reaction sequence 41
1. Acetyl-CoA <=> Acetyl phosphate. Acetyl-CoA + Orthophosphate <=> CoA + Acetyl phosphate (R00230, EC 2.3.1.8). Catalysed by phosphate acetyltransferase: pta (CDHC03_1936).
2. Acetyl phosphate <=> Acetate. ATP + Acetate <=> ADP + Acetyl phosphate (R00315, EC 2.7.2.1). Catalysed by acetate kinase: ackA (CDHC03_1935).

## Reaction sequence 42
1. Starch <=> D-Glucose 1-phosphate. Starch + Orthophosphate <=> Amylose + D-Glucose 1-phosphate (R02111, EC 2.4.1.1). Catalysed by glycogen phosphorylase: glgP (CDHC03_1465); 4-alpha-glucanotransferase: malQ (CDHC03_1624); pullulanase: CDHC03_0807.
2. D-Glucose 1-phosphate <=> D-Glucose 6-phosphate (R08639, EC 5.4.2.2). Catalysed by phosphoglucomutase: pgm.

## Reaction sequence 43 (genes listed for only part of it)
1. GTP <=> Formamidopyrimidine nucleoside triphosphate. GTP + H2O <=> Formamidopyrimidine nucleoside triphosphate (R00428, EC 3.5.4.16). Catalysed by GTP cyclohydrolase IA: folE (CDHC03_1875).
2. Formamidopyrimidine nucleoside triphosphate <=> 2,5-Diaminopyrimidine nucleoside triphosphate. Formamidopyrimidine nucleoside triphosphate + H2O <=> 2,5-Diaminopyrimidine nucleoside triphosphate + Formate (R05046, EC 3.5.4.16). Catalysed by GTP cyclohydrolase IA: folE.
3. 2,5-Diaminopyrimidine nucleoside triphosphate <=> 2,5-Diamino-6-(5'-triphosphoryl-3',4'-trihydroxy-2'-oxopentyl)-amino-4-oxopyrimidine (R05048, EC 3.5.4.16). Catalysed by GTP cyclohydrolase IA: folE.
4. 2,5-Diamino-6-(5'-triphosphoryl-3',4'-trihydroxy-2'-oxopentyl)-amino-4-oxopyrimidine <=> 7,8-Dihydroneopterin 3'-triphosphate. 7,8-Dihydroneopterin 3'-triphosphate + H2O <=> 2,5-Diamino-6-(5'-triphosphoryl-3',4'-trihydroxy-2'-oxopentyl)-amino-4-oxopyrimidine (R04639, EC 3.5.4.16). Catalysed by GTP cyclohydrolase IA: folE.
5. 7,8-Dihydroneopterin 3'-triphosphate <=> Dihydroneopterin phosphate. Reaction R04638. No gene is listed for this step.
6. Dihydroneopterin phosphate <=> 7,8-Dihydroneopterin. Reaction R04621. No gene is listed for this step.
7. 7,8-Dihydroneopterin <=> 6-(Hydroxymethyl)-7,8-dihydropterin. 7,8-Dihydroneopterin <=> Glycolaldehyde + 6-(Hydroxymethyl)-7,8-dihydropterin (R03504, EC 4.1.2.25). Catalysed by 7,8-dihydroneopterin aldolase/epimerase/oxygenase: folX (CDHC03_1872).
8. 6-(Hydroxymethyl)-7,8-dihydropterin <=> 6-Hydroxymethyl-7,8-dihydropterin diphosphate. ATP + 6-(Hydroxymethyl)-7,8-dihydropterin <=> AMP + 6-Hydroxymethyl-7,8-dihydropterin diphosphate (R03503, EC 2.7.6.3). Catalysed by 2-amino-4-hydroxy-6-hydroxymethyldihydropteridine diphosphokinase: folK (CDHC03_1871).
9. From the product of step 7: 6-(Hydroxymethyl)-7,8-dihydropterin <=> Dihydropteroate. 6-(Hydroxymethyl)-7,8-dihydropterin + 4-Aminobenzoate <=> Dihydropteroate + H2O (R03066, EC 2.5.1.15). Catalysed by dihydropteroate synthase: folP (CDHC03_0888), CDHC03_1873.
10. From the product of step 8: 6-Hydroxymethyl-7,8-dihydropterin diphosphate <=> Dihydropteroate. 6-Hydroxymethyl-7,8-dihydropterin diphosphate + 4-Aminobenzoate <=> Diphosphate + Dihydropteroate (R03067, EC 2.5.1.15). Catalysed by dihydropteroate synthase: folP, CDHC03_1873.
11. Dihydropteroate <=> Dihydrofolate. ATP + Dihydropteroate + L-Glutamate <=> ADP + Orthophosphate + Dihydrofolate (R02237, EC 6.3.2.12, 6.3.2.17). Catalysed by dihydrofolate synthase / folylpolyglutamate synthase: folC (CDHC03_1696).
12. Dihydrofolate <=> Tetrahydrofolate. Tetrahydrofolate + NAD+ <=> Dihydrofolate + NADH + H+ (R00936, EC 1.5.1.3). Catalysed by dihydrofolate reductase: CDHC03_0737. Alternatively: Tetrahydrofolate + NADP+ <=> Dihydrofolate + NADPH + H+ (R00939, EC 1.5.1.3). Catalysed by dihydrofolate reductase: CDHC03_0737.

## Reaction sequence 44
1. Uroporphyrinogen III <=> Precorrin 2. 2 S-Adenosyl-L-methionine + Uroporphyrinogen III <=> 2 S-Adenosyl-L-homocysteine + Precorrin 2 (R03194, EC 2.1.1.107). Catalysed by uroporphyrin-III C-methyltransferase: CDHC03_1405; uroporphyrinogen III methyltransferase / synthase: hemD.
2. Precorrin 2 <=> Precorrin 3A. S-Adenosyl-L-methionine + Precorrin 2 <=> S-Adenosyl-L-homocysteine + Precorrin 3A + H+ (R03948, EC 2.1.1.130). Catalysed by precorrin-2 C20-methyltransferase / precorrin-3B C17-methyltransferase: cobIJ (CDHC03_1136).
3. Precorrin 3A <=> Precorrin 3B. Precorrin 3A + Oxygen + NADH + H+ <=> Precorrin 3B + NAD+ + H2O (R05217, EC 1.14.13.83). Catalysed by precorrin-3B synthase: CDHC03_1134.
4. Precorrin 3B <=> Precorrin 4. S-Adenosyl-L-methionine + Precorrin 3B <=> S-Adenosyl-L-homocysteine + Precorrin 4 (R05180, EC 2.1.1.131). Catalysed by precorrin-2 C20-methyltransferase / precorrin-3B C17-methyltransferase: cobIJ.
5. Precorrin 4 <=> Precorrin 5. S-Adenosyl-L-methionine + Precorrin 4 <=> S-Adenosyl-L-homocysteine + Precorrin 5 (R05181, EC 2.1.1.133). Catalysed by precorrin-4/cobalt-precorrin-4 C11-methyltransferase: cobM (CDHC03_1138).
6. Precorrin 5 <=> Precorrin 6X. Precorrin 6X + Acetate + S-Adenosyl-L-homocysteine <=> Precorrin 5 + S-Adenosyl-L-methionine + H2O (R05219, EC 2.1.1.152). Catalysed by precorrin-6A synthase: CDHC03_0735.
7. Precorrin 6X <=> Precorrin 6Y. Precorrin 6Y + NADP+ <=> Precorrin 6X + NADPH + H+ (R05150, EC 1.3.1.54). Catalysed by precorrin-6A/cobalt-precorrin-6A reductase: cobK (CDHC03_1137).
8. Precorrin 6Y <=> Precorrin 8X. 2 S-Adenosyl-L-methionine + Precorrin 6Y <=> 2 S-Adenosyl-L-homocysteine + Precorrin 8X + CO2 (R05149, EC 2.1.1.132). Catalysed by precorrin-6B C5,15-methyltransferase / cobalt-precorrin-6B C5,C15-methyltransferase: cobL (CDHC03_1139).
9. Precorrin 8X <=> Hydrogenobyrinate (R05177, EC 5.4.99.61). Catalysed by precorrin-8X/cobalt-precorrin-8 methylmutase: cobH (CDHC03_1135).
10. Hydrogenobyrinate <=> Hydrogenobyrinate a,c diamide. Hydrogenobyrinate + 2 L-Glutamine + 2 ATP + 2 H2O <=> Hydrogenobyrinate a,c diamide + 2 Orthophosphate + 2 L-Glutamate + 2 ADP (R05224, EC 6.3.5.9). Catalysed by cobyrinic acid a,c-diamide synthase: CDHC03_1409.
11. Hydrogenobyrinate a,c diamide <=> Cob(II)yrinate a,c diamide. Hydrogenobyrinate a,c diamide + Cobalt ion + ATP + H2O <=> Cob(II)yrinate a,c diamide + Orthophosphate + ADP + H+ (R05227, EC 6.6.1.2). Catalysed by cobaltochelatase CobN: cobN (CDHC03_1133).

## Reaction sequence 45 (genes listed for only part of it)
1. L-Glutamate <=> L-Glutamyl-tRNA(Glu). tRNA(Glu) + L-Glutamate + ATP <=> L-Glutamyl-tRNA(Glu) + Diphosphate + AMP (R05578, EC 6.1.1.17). Catalysed by glutamyl-tRNA synthetase: gltX (CDHC03_0184), gltS (CDHC03_1020).
2. L-Glutamyl-tRNA(Glu) <=> (S)-4-Amino-5-oxopentanoate. Reaction R04109 (hemA), as in step 1 of reaction sequence 12.
3. (S)-4-Amino-5-oxopentanoate <=> 5-Aminolevulinate. Reaction R02272 (hemL), as in step 2 of reaction sequence 12.
4. 5-Aminolevulinate <=> Porphobilinogen. Reaction R00036 (hemB), as in step 3 of reaction sequence 12.
5. Porphobilinogen <=> Hydroxymethylbilane. Reaction R00084 (hemC), as in step 4 of reaction sequence 12.
6. Hydroxymethylbilane <=> Uroporphyrinogen III. Reaction R03165 (hemD), as in step 5 of reaction sequence 12.
7. Uroporphyrinogen III <=> Coproporphyrinogen III. Reaction R03197 (hemE), as in step 6 of reaction sequence 12.
8. Coproporphyrinogen III <=> Protoporphyrinogen IX. Reaction R03220 or R06895. No gene is listed for this step.
9. Protoporphyrinogen IX <=> Protoporphyrin. Protoporphyrinogen IX + 3 Oxygen <=> Protoporphyrin + 3 Hydrogen peroxide (R03222, EC 1.3.3.4). Catalysed by protoporphyrinogen/coproporphyrinogen III oxidase: hemG.
10. Protoporphyrin <=> Heme. Protoporphyrin + Fe2+ <=> Heme + 2 H+ (R00310, EC 4.98.1.1). Catalysed by protoporphyrin/coproporphyrin ferrochelatase: hemH.

## Reaction sequence 46 (genes listed for only part of it)
1. GTP <=> 2,5-Diamino-6-(5-phospho-D-ribosylamino)pyrimidin-4(3H)-one. GTP + 4 H2O <=> Formate + 2,5-Diamino-6-(5-phospho-D-ribosylamino)pyrimidin-4(3H)-one + 2 Orthophosphate (R00425, EC 3.5.4.25). Catalysed by 3,4-dihydroxy 2-butanone 4-phosphate synthase / GTP cyclohydrolase II: ribA (CDHC03_1220).
2. 2,5-Diamino-6-(5-phospho-D-ribosylamino)pyrimidin-4(3H)-one <=> 5-Amino-6-(5'-phosphoribosylamino)uracil. 2,5-Diamino-6-(5-phospho-D-ribosylamino)pyrimidin-4(3H)-one + H2O <=> 5-Amino-6-(5'-phosphoribosylamino)uracil + Ammonia (R03459, EC 3.5.4.26). Catalysed by diaminohydroxyphosphoribosylaminopyrimidine deaminase / 5-amino-6-(5-phosphoribosylamino)uracil reductase: ribD (CDHC03_1222).
3. 5-Amino-6-(5'-phosphoribosylamino)uracil <=> 5-Amino-6-(5'-phospho-D-ribitylamino)uracil. 5-Amino-6-(5'-phospho-D-ribitylamino)uracil + NADP+ <=> 5-Amino-6-(5'-phosphoribosylamino)uracil + NADPH + H+ (R03458, EC 1.1.1.193). Catalysed by diaminohydroxyphosphoribosylaminopyrimidine deaminase / 5-amino-6-(5-phosphoribosylamino)uracil reductase: ribD.
4. 5-Amino-6-(5'-phospho-D-ribitylamino)uracil <=> 5-Amino-6-(1-D-ribitylamino)uracil. Reaction R07280. No gene is listed for this step.
5. New starting compound: D-Ribulose 5-phosphate <=> L-3,4-Dihydroxybutan-2-one 4-phosphate. D-Ribulose 5-phosphate <=> L-3,4-Dihydroxybutan-2-one 4-phosphate + Formate (R07281, EC 4.1.99.12). Catalysed by 3,4-dihydroxy 2-butanone 4-phosphate synthase / GTP cyclohydrolase II: ribA.
6. 5-Amino-6-(1-D-ribitylamino)uracil + L-3,4-Dihydroxybutan-2-one 4-phosphate <=> 6,7-Dimethyl-8-(D-ribityl)lumazine. 5-Amino-6-(1-D-ribitylamino)uracil + L-3,4-Dihydroxybutan-2-one 4-phosphate <=> 6,7-Dimethyl-8-(D-ribityl)lumazine + 2 H2O + Orthophosphate (R04457, EC 2.5.1.78). Catalysed by 6,7-dimethyl-8-ribityllumazine synthase: ribH (CDHC03_1219).
7. 6,7-Dimethyl-8-(D-ribityl)lumazine <=> Riboflavin. 2 6,7-Dimethyl-8-(D-ribityl)lumazine <=> Riboflavin + 5-Amino-6-(1-D-ribitylamino)uracil (R00066, EC 2.5.1.9). Catalysed by riboflavin synthase: ribE (CDHC03_1221).
8. Riboflavin <=> FMN. ATP + Riboflavin <=> ADP + FMN (R00549, EC 2.7.1.26). Catalysed by riboflavin kinase / FMN adenylyltransferase: CDHC03_1391.
9. FMN <=> FAD. ATP + FMN <=> Diphosphate + FAD (R00161, EC 2.7.7.2). Catalysed by riboflavin kinase / FMN adenylyltransferase: CDHC03_1391.

## Reaction sequence 47 (genes listed for only part of it)
1. Chorismate <=> Isochorismate (R01717, EC 5.4.4.2). Catalysed by isochorismate synthase: menF (CDHC03_1019).
2. Isochorismate <=> 2-Succinyl-5-enolpyruvyl-6-hydroxy-3-cyclohexene-1-carboxylate. Isochorismate + 2-Oxoglutarate <=> 2-Succinyl-5-enolpyruvyl-6-hydroxy-3-cyclohexene-1-carboxylate + CO2 (R08165, EC 2.2.1.9). Catalysed by 2-succinyl-5-enolpyruvyl-6-hydroxy-3-cyclohexene-1-carboxylate synthase: menD (CDHC03_0352).
3. 2-Succinyl-5-enolpyruvyl-6-hydroxy-3-cyclohexene-1-carboxylate <=> (1R,6R)-6-Hydroxy-2-succinylcyclohexa-2,4-diene-1-carboxylate. Reaction R08166. No gene is listed for this step.
4. (1R,6R)-6-Hydroxy-2-succinylcyclohexa-2,4-diene-1-carboxylate <=> 2-Succinylbenzoate. 2-Succinylbenzoate + H2O <=> (1R,6R)-6-Hydroxy-2-succinylcyclohexa-2,4-diene-1-carboxylate (R04031, EC 4.2.1.113). Catalysed by o-succinylbenzoate synthase: menC (CDHC03_0351).
5. 2-Succinylbenzoate <=> 2-Succinylbenzoyl-CoA. ATP + 2-Succinylbenzoate + CoA <=> AMP + Diphosphate + 2-Succinylbenzoyl-CoA (R04030, EC 6.2.1.26). Catalysed by o-succinylbenzoate---CoA ligase: menE (CDHC03_0349).
6. 2-Succinylbenzoyl-CoA <=> 1,4-Dihydroxy-2-naphthoyl-CoA. 2-Succinylbenzoyl-CoA <=> 1,4-Dihydroxy-2-naphthoyl-CoA + H2O (R07263, EC 4.1.3.36). Catalysed by naphthoate synthase: menB (CDHC03_0350).
7. 1,4-Dihydroxy-2-naphthoyl-CoA <=> 1,4-Dihydroxy-2-naphthoate. 1,4-Dihydroxy-2-naphthoyl-CoA + H2O <=> 1,4-Dihydroxy-2-naphthoate + CoA (R07262, EC 3.1.2.28). Catalysed by 1,4-dihydroxy-2-naphthoyl-CoA hydrolase: CDHC03_1117.
8. 1,4-Dihydroxy-2-naphthoate + all-trans-Polyprenyl diphosphate <=> Demethylmenaquinol. all-trans-Polyprenyl diphosphate + 1,4-Dihydroxy-2-naphthoate <=> Demethylmenaquinol + Diphosphate + CO2 (R10757, EC 2.5.1.74). Catalysed by 1,4-dihydroxy-2-naphthoate polyprenyltransferase: menA (CDHC03_0347).
9. Demethylmenaquinol <=> Menaquinol. Demethylmenaquinol + S-Adenosyl-L-methionine <=> Menaquinol + S-Adenosyl-L-homocysteine (R09736, EC 2.1.1.163). Catalysed by demethylmenaquinone methyltransferase / 2-methoxy-6-polyprenyl-1,4-benzoquinol methylase: ubiE (CDHC03_0354).

## Reaction sequence 48 (genes listed for only part of it)
1. L-Aspartate <=> 4-Phospho-L-aspartate. Reaction R00480 (lysC), as in step 1 of reaction sequence 8.
2. 4-Phospho-L-aspartate <=> L-Aspartate 4-semialdehyde. Reaction R02291 (CDHC03_0212), as in step 2 of reaction sequence 8.
3. L-Aspartate 4-semialdehyde <=> L-Homoserine. Reaction R01773 (hom), as in step 3 of reaction sequence 18. Alternatively: Reaction R01775 (hom), as in step 3 of reaction sequence 18.
4. L-Homoserine <=> O-Succinyl-L-homoserine. Succinyl-CoA + L-Homoserine <=> CoA + O-Succinyl-L-homoserine (R01777, EC 2.3.1.46). Catalysed by homoserine O-acetyltransferase/O-succinyltransferase: metX (CDHC03_0547).
5. O-Succinyl-L-homoserine <=> L-Cystathionine. Reaction R03260. No gene is listed for this step.
6. From the product of step 3: L-Homoserine <=> O-Phospho-L-homoserine. Reaction R01771 (thrB), as in step 4 of reaction sequence 18.
7. O-Phospho-L-homoserine <=> L-Cystathionine. Reaction R13363. No gene is listed for this step.
8. L-Cystathionine <=> L-Homocysteine. L-Cystathionine + H2O <=> L-Homocysteine + Ammonia + Pyruvate (R01286, EC 4.4.1.13). Catalysed by cysteine-S-conjugate beta-lyase: aecD (CDHC03_1635).
9. L-Homocysteine <=> L-Methionine. 5-Methyltetrahydrofolate + L-Homocysteine <=> Tetrahydrofolate + L-Methionine (R00946, EC 2.1.1.13). Catalysed by 5-methyltetrahydrofolate--homocysteine methyltransferase: metH (CDHC03_1162).

## Reaction sequence 49 (genes listed for only part of it)
1. Acetyl-CoA <=> Pyruvate. Reaction R01196 or R10866. No gene is listed for this step.
2. Pyruvate <=> Phosphoenolpyruvate. Reaction R00199 or R00206. No gene is listed for this step.
3. Phosphoenolpyruvate <=> Oxaloacetate. Orthophosphate + Oxaloacetate <=> H2O + Phosphoenolpyruvate + CO2 (R00345, EC 4.1.1.31). Catalysed by phosphoenolpyruvate carboxylase: ppc (CDHC03_1027).
* Alternative to steps 2-3: Pyruvate <=> Oxaloacetate. ATP + Pyruvate + HCO3- <=> ADP + Orthophosphate + Oxaloacetate (R00344, EC 6.4.1.1). Catalysed by pyruvate carboxylase: pyc (CDHC03_0571).
4. Oxaloacetate <=> (S)-Malate. Reaction R00342 (mdh), as in step 10 of reaction sequence 2.
5. (S)-Malate <=> Fumarate. Reaction R01082 (fum), as in step 9 of reaction sequence 2.
6. Fumarate <=> Succinate. Reaction R02164 (sdhA, sdhC, sdhB), as in step 8 of reaction sequence 2.
7. Succinate <=> Succinyl-CoA. Reaction R00405. No gene is listed for this step.
8. Succinyl-CoA <=> 2-Oxoglutarate. Reaction R01197. No gene is listed for this step.
9. 2-Oxoglutarate <=> Isocitrate. Reaction R00267 (icd), as in step 3 of reaction sequence 2.
10. Isocitrate <=> cis-Aconitate. Reaction R01900 (acn), as in step 2 of reaction sequence 2.
11. cis-Aconitate <=> Citrate. Reaction R01325 (acn), as in step 2 of reaction sequence 2.
12. Citrate <=> (3S)-Citryl-CoA. Reaction R01322. No gene is listed for this step.
13. (3S)-Citryl-CoA <=> Oxaloacetate + Acetyl-CoA. Reaction R00354. No gene is listed for this step.

## Reaction sequence 50
1. L-Glutamine <=> Carbamoyl phosphate. 2 ATP + L-Glutamine + HCO3- + H2O <=> 2 ADP + Orthophosphate + L-Glutamate + Carbamoyl phosphate (R00575, EC 6.3.5.5). Catalysed by carbamoyl-phosphate synthase large subunit: carB (CDHC03_1234); carbamoyl-phosphate synthase small subunit: carA (CDHC03_1235).
2. Carbamoyl phosphate <=> N-Carbamoyl-L-aspartate. Carbamoyl phosphate + L-Aspartate <=> Orthophosphate + N-Carbamoyl-L-aspartate (R01397, EC 2.1.3.2). Catalysed by aspartate carbamoyltransferase catalytic subunit: pyrB (CDHC03_1237).
3. N-Carbamoyl-L-aspartate <=> (S)-Dihydroorotate. (S)-Dihydroorotate + H2O <=> N-Carbamoyl-L-aspartate (R01993, EC 3.5.2.3). Catalysed by dihydroorotase: pyrC (CDHC03_1236).
4. (S)-Dihydroorotate <=> Orotate. (S)-Dihydroorotate + Quinone <=> Orotate + Hydroquinone (R01868, EC 1.3.5.2). Catalysed by dihydroorotate dehydrogenase: pyrD (CDHC03_1167).
5. Orotate + 5-Phospho-alpha-D-ribose 1-diphosphate <=> Orotidine 5'-phosphate. Orotidine 5'-phosphate + Diphosphate <=> Orotate + 5-Phospho-alpha-D-ribose 1-diphosphate (R01870, EC 2.4.2.10). Catalysed by orotate phosphoribosyltransferase: pyrE (CDHC03_1991).
6. Orotidine 5'-phosphate <=> UMP. Orotidine 5'-phosphate <=> UMP + CO2 (R00965, EC 4.1.1.23). Catalysed by orotidine-5'-phosphate decarboxylase: pyrF (CDHC03_1233).

## Reaction sequence 51 (genes listed for only part of it)
1. trans-Cinnamate <=> cis-3-(3-Carboxyethenyl)-3,5-cyclohexadiene-1,2-diol. trans-Cinnamate + Oxygen + NADH + H+ <=> cis-3-(3-Carboxyethenyl)-3,5-cyclohexadiene-1,2-diol + NAD+ (R06783, EC 1.14.12.19). Catalysed by 3-phenylpropionate/trans-cinnamate dioxygenase ferredoxin reductase component: hcaD (CDHC03_1954); 3-phenylpropionate/trans-cinnamate dioxygenase subunit alpha: hcaE (CDHC03_1952); 3-phenylpropionate/trans-cinnamate dioxygenase ferredoxin component: hcaC (CDHC03_1953).
2. cis-3-(3-Carboxyethenyl)-3,5-cyclohexadiene-1,2-diol <=> trans-2,3-Dihydroxycinnamate. cis-3-(3-Carboxyethenyl)-3,5-cyclohexadiene-1,2-diol + NAD+ <=> trans-2,3-Dihydroxycinnamate + NADH + H+ (R06785, EC 1.3.1.87). Catalysed by 2,3-dihydroxy-2,3-dihydrophenylpropionate dehydrogenase: hcaB (CDHC03_1955).
3. From the substrate of step 1: trans-Cinnamate <=> trans-3-Hydroxycinnamate. Reaction R06781. No gene is listed for this step.
4. trans-3-Hydroxycinnamate <=> trans-2,3-Dihydroxycinnamate. Reaction R06787. No gene is listed for this step.
5. trans-2,3-Dihydroxycinnamate <=> 2-Hydroxy-6-ketononatrienedioate. trans-2,3-Dihydroxycinnamate + Oxygen <=> 2-Hydroxy-6-ketononatrienedioate (R06788, EC 1.13.11.16). Catalysed by 2,3-dihydroxyphenylpropionate 1,2-dioxygenase: mhpB (CDHC03_1946).
6. 2-Hydroxy-6-ketononatrienedioate <=> 2-Hydroxy-2,4-pentadienoate. Reaction R06789. No gene is listed for this step.
7. 2-Hydroxy-2,4-pentadienoate <=> 4-Hydroxy-2-oxopentanoate. 2-Hydroxy-2,4-pentadienoate + H2O <=> 4-Hydroxy-2-oxopentanoate (R02601, EC 4.2.1.80). Catalysed by 2-keto-4-pentenoate hydratase: mhpD (CDHC03_1947).
8. 4-Hydroxy-2-oxopentanoate <=> Acetaldehyde. Acetaldehyde + Pyruvate <=> 4-Hydroxy-2-oxopentanoate (R00750, EC 4.1.3.39). Catalysed by 4-hydroxy 2-oxovalerate aldolase: mhpE (CDHC03_1949).
9. Acetaldehyde <=> Acetyl-CoA. Acetaldehyde + CoA + NAD+ <=> Acetyl-CoA + NADH + H+ (R00228, EC 1.2.1.10). Catalysed by acetaldehyde dehydrogenase: mhpF (CDHC03_1948).

## Reaction sequence 52 (genes listed for only part of it)
1. Sulfur-carrier protein <=> Adenylyl-[sulfur-carrier protein]. Reaction R07459. No gene is listed for this step.
2. Adenylyl-[sulfur-carrier protein] <=> Thiocarboxy-[sulfur-carrier protein]. Reaction R07461. No gene is listed for this step.
3. New starting compound: Glycine <=> Iminoglycine. Glycine + Oxygen <=> Iminoglycine + Hydrogen peroxide (R07463, EC 1.4.3.19). Catalysed by glycine oxidase: thiO (CDHC03_0031).
4. 1-Deoxy-D-xylulose 5-phosphate + Iminoglycine + Thiocarboxy-[sulfur-carrier protein] <=> 2-[(2R,5Z)-2-Carboxy-4-methylthiazol-5(2H)-ylidene]ethyl phosphate. 1-Deoxy-D-xylulose 5-phosphate + Iminoglycine + Thiocarboxy-[sulfur-carrier protein] <=> 2-[(2R,5Z)-2-Carboxy-4-methylthiazol-5(2H)-ylidene]ethyl phosphate + Sulfur-carrier protein + 2 H2O (R10247, EC 2.8.1.10). Catalysed by thiazole synthase: thiG (CDHC03_0032).
5. 2-[(2R,5Z)-2-Carboxy-4-methylthiazol-5(2H)-ylidene]ethyl phosphate <=> 2-(2-Carboxy-4-methylthiazol-5-yl)ethyl phosphate. Reaction R09977. No gene is listed for this step.
6. New starting compound: Aminoimidazole ribotide <=> 4-Amino-2-methyl-5-(phosphooxymethyl)pyrimidine. Aminoimidazole ribotide + S-Adenosyl-L-methionine <=> 4-Amino-2-methyl-5-(phosphooxymethyl)pyrimidine + 5'-Deoxyadenosine + L-Methionine + Formate + CO (R03472, EC 4.1.99.17). Catalysed by phosphomethylpyrimidine synthase: thiC (CDHC03_0029).
7. 4-Amino-2-methyl-5-(phosphooxymethyl)pyrimidine <=> 4-Amino-5-hydroxymethyl-2-methylpyrimidine diphosphate. ATP + 4-Amino-2-methyl-5-(phosphooxymethyl)pyrimidine <=> ADP + 4-Amino-5-hydroxymethyl-2-methylpyrimidine diphosphate (R04509, EC 2.7.4.7). Catalysed by hydroxymethylpyrimidine/phosphomethylpyrimidine kinase: thiD (CDHC03_0034).
8. 4-Amino-5-hydroxymethyl-2-methylpyrimidine diphosphate + 2-(2-Carboxy-4-methylthiazol-5-yl)ethyl phosphate <=> Thiamin monophosphate. 4-Amino-5-hydroxymethyl-2-methylpyrimidine diphosphate + 2-(2-Carboxy-4-methylthiazol-5-yl)ethyl phosphate <=> Thiamin monophosphate + Diphosphate + CO2 (R10712, EC 2.5.1.3). Catalysed by thiamine-phosphate pyrophosphorylase: thiE (CDHC03_0030).
9. Thiamin monophosphate <=> Thiamin diphosphate. ATP + Thiamin monophosphate <=> ADP + Thiamin diphosphate (R00617, EC 2.7.4.16). Catalysed by thiamine-monophosphate kinase: thiL (CDHC03_1038).

## Reaction sequence 53
1. Acetyl-CoA <=> Malonyl-CoA. ATP + Acetyl-CoA + HCO3- <=> ADP + Orthophosphate + Malonyl-CoA (R00742, EC 6.4.1.2). Catalysed by acetyl-CoA/propionyl-CoA/long-chain acyl-CoA carboxylase, biotin carboxylase, biotin carboxyl carrier protein: accBC.
2. Malonyl-CoA <=> Malonyl-[acyl-carrier protein]. Malonyl-CoA + Acyl-carrier protein <=> CoA + Malonyl-[acyl-carrier protein] (R01626, EC 2.3.1.-). Catalysed by fatty acid synthase, bacteria type: fas.
3. From the substrate of step 1: Acetyl-CoA <=> Acetyl-[acyl-carrier protein]. Acetyl-CoA + Acyl-carrier protein <=> CoA + Acetyl-[acyl-carrier protein] (R01624, EC 2.3.1.-). Catalysed by fatty acid synthase, bacteria type: fas.
4. Acetyl-[acyl-carrier protein] + Malonyl-[acyl-carrier protein] <=> Acetoacetyl-[acp]. Reaction R04355 (fas), as in step 1 of reaction sequence 1.
* Alternative to steps 3-4: Acetyl-CoA + Malonyl-[acyl-carrier protein] <=> Acetoacetyl-[acp]. Acetyl-CoA + Malonyl-[acyl-carrier protein] <=> Acetoacetyl-[acp] + CoA + CO2 (R10707, EC 2.3.1.180). Catalysed by 3-oxoacyl-[acyl-carrier-protein] synthase III: fabH (CDHC03_1685).

## Reaction sequence 54 (genes listed for only part of it)
1. L-Valine <=> 3-Methyl-2-oxobutanoic acid. Reaction R01214 (ilvE), as in step 5 of reaction sequence 5.
2. 3-Methyl-2-oxobutanoic acid <=> 2-Dehydropantoate. 5,10-Methylenetetrahydrofolate + 3-Methyl-2-oxobutanoic acid + H2O <=> Tetrahydrofolate + 2-Dehydropantoate (R01226, EC 2.1.2.11). Catalysed by 3-methyl-2-oxobutanoate hydroxymethyltransferase: panB (CDHC03_2246).
3. 2-Dehydropantoate <=> (R)-Pantoate. (R)-Pantoate + NADP+ <=> 2-Dehydropantoate + NADPH + H+ (R02472, EC 1.1.1.169). Catalysed by 2-dehydropantoate 2-reductase: CDHC03_0854.
4. New starting compound: L-Aspartate <=> beta-Alanine. Reaction R00489. No gene is listed for this step.
5. (R)-Pantoate + beta-Alanine <=> Pantothenate. ATP + (R)-Pantoate + beta-Alanine <=> AMP + Diphosphate + Pantothenate (R02473, EC 6.3.2.1). Catalysed by pantoate--beta-alanine ligase: panC1 (CDHC03_1867), panC2 (CDHC03_2245).

## Reaction sequence 55 (genes listed for only part of it)
1. AMP <=> IMP. Reaction R00181. No gene is listed for this step.
2. IMP <=> Inosine. IMP + H2O <=> Inosine + Orthophosphate (R01126, EC 3.1.3.5). Catalysed by 5'-nucleotidase: CDHC03_1591.
3. From the substrate of step 1: AMP <=> Adenosine. AMP + H2O <=> Adenosine + Orthophosphate (R00183, EC 3.1.3.5). Catalysed by 5'-nucleotidase: CDHC03_1591.
4. Adenosine <=> Inosine. Adenosine + H2O <=> Inosine + Ammonia (R01560, EC 3.5.4.4). Catalysed by adenosine deaminase: CDHC03_0563; purine-nucleoside/S-methyl-5'-thioadenosine phosphorylase / adenosine deaminase: CDHC03_1506.
5. Inosine <=> Hypoxanthine. Inosine + Orthophosphate <=> Hypoxanthine + alpha-D-Ribose 1-phosphate (R01863, EC 2.4.2.1). Catalysed by purine-nucleoside phosphorylase: deoD (CDHC03_0204); purine-nucleoside/S-methyl-5'-thioadenosine phosphorylase / adenosine deaminase: CDHC03_1506.
6. Hypoxanthine <=> Xanthine. Reaction R01768 or R01769. No gene is listed for this step.
7. Xanthine <=> Urate. Reaction R02103 or R02107. No gene is listed for this step.

## Reaction sequence 56
1. Chorismate <=> Prephenate (R01715, EC 5.4.99.5). Catalysed by chorismate mutase: CDHC03_0747.
2. Prephenate <=> Phenylpyruvate. Prephenate <=> Phenylpyruvate + H2O + CO2 (R01373, EC 4.2.1.51). Catalysed by prephenate dehydratase: pheA (CDHC03_2128).
3. Phenylpyruvate <=> L-Phenylalanine. L-Phenylalanine + 2-Oxoglutarate <=> Phenylpyruvate + L-Glutamate (R00694, EC 2.6.1.9). Catalysed by histidinol-phosphate aminotransferase: CDHC03_0150, hisC, CDHC03_1579.

## Reaction sequence 57
1. Chorismate <=> Prephenate. Reaction R01715 (CDHC03_0747), as in step 1 of reaction sequence 56.
2. Prephenate <=> 3-(4-Hydroxyphenyl)pyruvate. Prephenate + NAD+ <=> 3-(4-Hydroxyphenyl)pyruvate + CO2 + NADH + H+ (R01728, EC 1.3.1.12). Catalysed by prephenate dehydrogenase: tyrA (CDHC03_0170).
3. 3-(4-Hydroxyphenyl)pyruvate <=> L-Tyrosine. L-Tyrosine + 2-Oxoglutarate <=> 3-(4-Hydroxyphenyl)pyruvate + L-Glutamate (R00734, EC 2.6.1.9). Catalysed by histidinol-phosphate aminotransferase: CDHC03_0150, hisC, CDHC03_1579.

## Reaction sequence 58 (genes listed for only part of it)
1. UMP <=> UDP. ATP + UMP <=> ADP + UDP (R00158, EC 2.7.4.22). Catalysed by uridylate kinase: pyrH (CDHC03_1427).
2. UDP <=> UTP. ATP + UDP <=> ADP + UTP (R00156, EC 2.7.4.6). Catalysed by nucleoside-diphosphate kinase: ndk.
3. UTP <=> CTP. Reaction R00571 or R00573. No gene is listed for this step.
4. CTP <=> CDP. ATP + CDP <=> ADP + CTP (R00570, EC 2.7.4.6). Catalysed by nucleoside-diphosphate kinase: ndk.

## Reaction sequence 59 (genes listed for only part of it)
1. Pyruvate <=> (R)-2-Methylmalate. Reaction R07399. No gene is listed for this step.
2. (R)-2-Methylmalate <=> 2-Methylmaleate. (R)-2-Methylmalate <=> 2-Methylmaleate + H2O (R03896, EC 4.2.1.35). Catalysed by 3-isopropylmalate/(R)-2-methylmalate dehydratase large subunit: leuC; 3-isopropylmalate/(R)-2-methylmalate dehydratase small subunit: leuD.
3. 2-Methylmaleate <=> D-erythro-3-Methylmalate. 2-Methylmaleate + H2O <=> D-erythro-3-Methylmalate (R03898, EC 4.2.1.35). Catalysed by 3-isopropylmalate/(R)-2-methylmalate dehydratase large subunit: leuC; 3-isopropylmalate/(R)-2-methylmalate dehydratase small subunit: leuD.
4. D-erythro-3-Methylmalate <=> 2-Oxobutanoate. 2-Oxobutanoate + CO2 + NADH + H+ <=> D-erythro-3-Methylmalate + NAD+ (R00994, EC 1.1.1.85). Catalysed by 3-isopropylmalate dehydrogenase: leuB.

## Reaction sequence 60 (genes listed for only part of it)
1. D-Glucose 1-phosphate <=> ADP-glucose. ATP + D-Glucose 1-phosphate <=> Diphosphate + ADP-glucose (R00948, EC 2.7.7.27). Catalysed by glucose-1-phosphate adenylyltransferase: CDHC03_0896.
2. ADP-glucose <=> Amylose. Reaction R02421. No gene is listed for this step.
3. Amylose <=> Starch (R02110, EC 2.4.1.18). Catalysed by 1,4-alpha-glucan branching enzyme: glgB (CDHC03_0969).
4. Starch <=> Maltodextrin. Starch + n H2O <=> (n+1) Maltodextrin (R11261, EC 3.2.1.68). Catalysed by isoamylase: glgX (CDHC03_1484).
5. Maltodextrin <=> 1-alpha-D-[(1->4)-alpha-D-Glucosyl](n-1)-alpha-D-glucopyranoside. Reaction R01824. No gene is listed for this step.
6. 1-alpha-D-[(1->4)-alpha-D-Glucosyl](n-1)-alpha-D-glucopyranoside <=> alpha,alpha-Trehalose. Reaction R11256. No gene is listed for this step.

## Reaction sequence 61 (genes listed for only part of it)
1. 5-(2-Hydroxyethyl)-4-methylthiazole <=> 4-Methyl-5-(2-phosphooxyethyl)thiazole. Reaction R04448. No gene is listed for this step.
2. New starting compound: 4-Amino-5-hydroxymethyl-2-methylpyrimidine <=> 4-Amino-2-methyl-5-(phosphooxymethyl)pyrimidine. ATP + 4-Amino-5-hydroxymethyl-2-methylpyrimidine <=> ADP + 4-Amino-2-methyl-5-(phosphooxymethyl)pyrimidine (R03471, EC 2.7.1.49). Catalysed by hydroxymethylpyrimidine/phosphomethylpyrimidine kinase: thiD.
3. 4-Amino-2-methyl-5-(phosphooxymethyl)pyrimidine <=> 4-Amino-5-hydroxymethyl-2-methylpyrimidine diphosphate. Reaction R04509 (thiD), as in step 7 of reaction sequence 52.
4. 4-Amino-5-hydroxymethyl-2-methylpyrimidine diphosphate + 4-Methyl-5-(2-phosphooxyethyl)thiazole <=> Thiamin monophosphate. 4-Amino-5-hydroxymethyl-2-methylpyrimidine diphosphate + 4-Methyl-5-(2-phosphooxyethyl)thiazole <=> Diphosphate + Thiamin monophosphate (R03223, EC 2.5.1.3). Catalysed by thiamine-phosphate pyrophosphorylase: thiE.

## Reaction sequence 62 (genes listed for only part of it)
1. L-Methionine <=> S-Adenosyl-L-methionine. Orthophosphate + Diphosphate + S-Adenosyl-L-methionine <=> ATP + L-Methionine + H2O (R00177, EC 2.5.1.6). Catalysed by S-adenosylmethionine synthetase: metK (CDHC03_1228).
2. S-Adenosyl-L-methionine <=> S-Adenosyl-L-homocysteine. Reaction R04858. No gene is listed for this step.
3. S-Adenosyl-L-homocysteine <=> L-Homocysteine. S-Adenosyl-L-homocysteine + H2O <=> Adenosine + L-Homocysteine (R00192, EC 3.13.2.1). Catalysed by adenosylhomocysteinase: sahH (CDHC03_0617).
4. L-Serine + L-Homocysteine <=> L-Cystathionine. Reaction R01290. No gene is listed for this step.

## Reaction sequence 63 (genes listed for only part of it)
1. Triacylglycerol <=> 1,2-Diacyl-sn-glycerol. Triacylglycerol + H2O <=> 1,2-Diacyl-sn-glycerol + Fatty acid (R02250, EC 3.1.1.3). Catalysed by triacylglycerol lipase: CDHC03_0087.
2. 1,2-Diacyl-sn-glycerol <=> 1-Acylglycerol. 1,2-Diacyl-sn-glycerol + H2O <=> 1-Acylglycerol + Fatty acid (R02687, EC 3.1.1.3). Catalysed by triacylglycerol lipase: CDHC03_0087.
3. 1-Acylglycerol <=> Glycerol. Reaction R01351. No gene is listed for this step.

## Reaction sequence 64 (genes listed for only part of it)
1. Nitrate <=> Nitrite. Nitrite + Acceptor + H2O <=> Nitrate + Reduced acceptor (R00798, EC 1.7.99.-). Catalysed by nitrate reductase / nitrite oxidoreductase, alpha subunit: narG (CDHC03_0427); nitrate reductase / nitrite oxidoreductase, beta subunit: narH (CDHC03_0426); nitrate reductase gamma subunit: narI (CDHC03_0424). Alternatively: Nitrate + Hydroquinone <=> Nitrite + Quinone + H2O (R09497, EC 1.7.5.1). Catalysed by nitrate reductase / nitrite oxidoreductase, alpha subunit: narG; nitrate reductase / nitrite oxidoreductase, beta subunit: narH; nitrate reductase gamma subunit: narI.
2. Nitrite <=> Ammonia. Reaction R00787 or R05712. No gene is listed for this step.

The pathway described above: Metabolic pathways - Corynebacterium diphtheriae HC03
KEGG pathway cdr01100
